# Streptomycin biosynthesis - Ralstonia pickettii 12D
KEGG pathway rpf00521
Organism: Ralstonia pickettii 12D (Prokaryotes > Bacteria > Betaproteobacteria > Ralstonia)
Projected from a reference pathway through KEGG orthologs, so not all of it need apply to this organism.
Class: Metabolism > Biosynthesis of other secondary metabolites

[dTDP-L-Rha biosynthesis, Glc-1P => dTDP-L-Rha (module M00793, partly present)]
(1) D-Glucose 1-phosphate => dTDP-glucose. Reaction R02328. No gene is listed for this step.
(2) dTDP-glucose => dTDP-4-oxo-6-deoxy-D-glucose. dTDP-glucose <=> dTDP-4-oxo-6-deoxy-D-glucose + H2O (R06513, EC 4.2.1.46). Catalysed by dTDP-glucose 4,6-dehydratase: Rpic12D_0574.
(3) dTDP-4-oxo-6-deoxy-D-glucose <=> dTDP-4-dehydro-beta-L-rhamnose (R06514, EC 5.1.3.13). Catalysed by dTDP-4-dehydrorhamnose 3,5-epimerase: Rpic12D_0576, Rpic12D_3659.
(4) dTDP-4-dehydro-beta-L-rhamnose => dTDP-L-rhamnose. dTDP-L-rhamnose + NADP+ <=> dTDP-4-dehydro-beta-L-rhamnose + NADPH + H+ (R02777, EC 1.1.1.133). Catalysed by dTDP-4-dehydrorhamnose reductase: Rpic12D_0575.

[Further reactions]
- D-Glucose 1-phosphate <=> D-Glucose 6-phosphate (R08639, EC 5.4.2.2). Catalysed by phosphomannomutase / phosphoglucomutase: Rpic12D_0600.
- 1D-myo-Inositol 3-phosphate => myo-Inositol. 1D-myo-Inositol 3-phosphate + H2O <=> myo-Inositol + Orthophosphate (R01187, EC 3.1.3.25). Catalysed by myo-inositol-1(or 4)-monophosphatase: Rpic12D_1095.
- D-Glucose => D-Glucose 6-phosphate. ATP + D-Glucose <=> ADP + D-Glucose 6-phosphate (R00299, EC 2.7.1.2). Catalysed by glucokinase: Rpic12D_3788.
